One subsystem of AGORA2 Staphylococcus aureus M0493, a genome-scale metabolic model of Staphylococcus aureus M0493, version 2.01: 22 reactions and 26 genes.

1. aldehyde dehydrogenase (aminoacetaldehyde, nad[c]), EC 1.2.1.3
   Aminoacetaldehyde + H2O + NAD+ <-> Glycine + 2 H+ + NADH  (cytosol)
   Genes: B966_RS05295 or B966_RS04395

2. acetoin dehydrogenase, EC 1.1.1.5
   (R)-Acetoin + NAD+ -> Diacetyl + H+ + NADH  (cytosol)
   Genes: B966_RS08765

3. 2-Oxogluterate synthase, EC 1.2.4.2, 1.8.1.4, 2.3.1.61
   CO2 + NADH + Succinyl-CoA -> 2-Oxoglutarate + CoA + NAD+  (cytosol)
   Genes: B966_RS15045 or B966_RS15040

4. alcohol dehydrogenase (glycerol), EC 1.1.1.1
   D-Glyceraldehyde + H+ + NADH <-> Glycerol + NAD+  (cytosol)
   Genes: B966_RS08875 or B966_RS11085

5. Dihydroxyacetone phosphotransferase, EC 2.7.1.121
   glycerone + Phosphoenolpyruvate -> Dihydroxyacetone phosphate + Pyruvate  (cytosol)
   Genes: B966_RS11310 or B966_RS11310 or B966_RS11305 or B966_RS11300

6. D-Lactate Dehydrogenase, EC 1.1.1.28
   D-lactate + NAD+ <-> H+ + NADH + Pyruvate  (cytosol)
   Genes: B966_RS07445 or B966_RS07265

7. pyruvate formate lyase, EC 2.3.1.54
   CoA + Pyruvate -> Acetyl-CoA + Formate  (cytosol)
   Genes: B966_RS09255 or B966_RS09260

8. acetaldehyde dehydrogenase (acetylating), EC 1.2.1.10
   Acetaldehyde + CoA + NAD+ <-> Acetyl-CoA + H+ + NADH  (cytosol)
   Genes: B966_RS08875

9. Acetyl-CoA:carbon-dioxide ligase (ADP-forming), EC 6.4.1.2
   Acetyl-CoA + Carboxybiotin-carboxyl-carrier protein -> Holocarboxylase (biotin covalent bound to Lys residue of apoC) + Malonyl-CoA  (cytosol)
   Genes: B966_RS16430 and B966_RS16435

10. phosphotransacetylase, EC 2.3.1.8
   Acetyl-CoA + phosphate <-> Acetyl phosphate + CoA  (cytosol)
   Genes: B966_RS11000

11. acetate kinase, EC 2.7.2.1
   Acetate + ATP <-> Acetyl phosphate + ADP  (cytosol)
   Genes: B966_RS16485

12. acylphosphatase (2), EC 3.6.1.7
   Acetyl phosphate + H2O -> Acetate + H+ + phosphate  (cytosol)
   Genes: B966_RS15000

13. pyruvate oxidase, EC 1.2.2.2
   H2O + Pyruvate + Ubiquinone-8 -> Acetate + CO2 + Ubiquinol-8  (cytosol)
   Genes: B966_RS07345 or B966_RS07345

14. pyruvate decarboxylase, EC 4.1.1.1
   H+ + Pyruvate -> Acetaldehyde + CO2  (cytosol)
   Genes: B966_RS09070

15. Hydroxyacylglutathione Hydrolase, EC 3.1.2.6
   H2O + (R)-S-lactoylglutathionate(1-) -> Reduced glutathione + H+ + D-lactate  (cytosol)
   Genes: B966_RS15685

16. D-Lactate dehydrogenase irreversible, EC 1.1.2.4, 1.1.2.5
   2 Ferricytochrome c + D-lactate -> 2 Ferrocytochrome C + 2 H+ + Pyruvate  (cytosol)
   Genes: B966_RS07265 or B966_RS07445

17. D-lactate dehydrogenase, EC 1.1.2.4
   D-lactate + Ubiquinone-8 -> Pyruvate + Ubiquinol-8  (cytosol)
   Genes: B966_RS07265 or B966_RS07445

18. Lactaldehyde Dehydrogenase, EC 1.2.1.22
   H2O + (S)-lactaldehyde + NAD+ -> 2 H+ + L-lactate + NADH  (cytosol)
   Genes: B966_RS08970

19. L-Lactate dehydrogenase, irreversible
   2 Ferricytochrome c + L-lactate -> 2 Ferrocytochrome C + 2 H+ + Pyruvate  (cytosol)
   Genes: B966_RS07665 or B966_RS09330

20. L-Lactate dehydrogenase (ubiquinone), EC 1.1.2.3
   L-lactate + Ubiquinone-8 -> Pyruvate + Ubiquinol-8  (cytosol)
   Genes: B966_RS09330 or B966_RS07665

21. L-Lactate dehydrogenase (menaquinone), EC 1.1.2.3
   L-lactate + Menaquinone 8 -> Menaquinol 8 + Pyruvate  (cytosol)
   Genes: B966_RS07665 or B966_RS09330

22. Malic Enzyme (NADP), EC 1.1.1.40
   L-malate + NADP+ -> CO2 + NADPH + Pyruvate  (cytosol)
   Genes: B966_RS16440

Subsystem: Pyruvate metabolism